Galactose Degradation/Leloir Pathway (SMP0436177)

Organism: Desulfovibrio desulfuricans subsp. desulfuricans str. ATCC 27774
Category: Metabolite Pathway / Metabolic
Propagated by homology from SMP0000903

Description
The degradation of galactose, also known as Leloir pathway, requires 3 main enzymes once Beta-D-galactose has been converted to galactose through an Aldose-1-epimerase. These are: galactokinase , galactose-1-phosphate uridylyltransferase and UDP-glucose 4-epimerase. Beta-D-galactose can be uptaken from the environment through a galactose proton symporter. It can also be produced by lactose degradation involving a lactose permease to uptake lactose from the environment and a beta-galactosidase to turn lactose into Beta-D-galactose. Galactose is degraded through the following process: Beta-D-galactose is introduced into the cytoplasm through a galactose proton symporter, or it can be synthesized from an alpha lactose that is introduced into the cytoplasm through a lactose permease. Alpha lactose interacts with water through a beta-galactosidase resulting in a beta-D-glucose and beta-D-galactose. Beta-D-galactose is isomerized into D-galactose. D-Galactose undergoes phosphorylation through a galactokinase, hence producing galactose 1 phosphate. On the other side of the pathway, a gluose-1-phosphate (product of the interaction of alpha-D-glucose 6-phosphate with a phosphoglucomutase resulting in a alpha-D-glucose-1-phosphate, an isomer of Glucose 1-phosphate, or an isomer of Beta-D-glucose 1-phosphate) interacts with UTP and a hydrogen ion in order to produce a uridine diphosphate glucose. This is followed by the interaction of galactose-1-phosphate with an established amount of uridine diphosphate glucose through a galactose-1-phosphate uridylyltransferase, which in turn output a glucose-1-phosphate and a uridine diphosphate galactose. The glucose -1-phosphate is transformed into a uridine diphosphate glucose through UTP--glucose-1-phosphate uridylyltransferase. The product, uridine diphosphate glucose, can undergo a reversible reaction in which it can be turned into uridine diphosphategalactose through an UDP-glucose 4-epimerase, and so the cycle can keep going as long as more lactose or galactose is imported into the cell.